676.375 (emmamglass/ProbioticsAndWomensHealth): Aminobenzoate degradation
Organism: Vibrio fluvialis
9 reactions and 14 genes.
The model file names no subsystems; reactions are grouped by the subsystem or pathway that their identifiers have in BiGG, VMH, KEGG or MetaCyc, so a group may be only a fragment of its pathway.
Identifiers like vfl:AL536_10315 are KEGG genes, often of other species, which seem to stand in for this genome's matching genes.

reaction | equation | compartment | EC | gene rule | PMID
rxn02983_c: 3-O-Methylgallate:oxygen 4,5-oxidoreductase (decyclizing) | 3-O-Methylgallate + O2 => Methanol + 2-Pyrone-4,6-dicarboxylate + H+ | cytosol | 1.13.11.8 | vfl:AL536_10315 or vfl:AL536_10245 or vfl:AL536_10310 | -
rxn16409_c: Gallate:Oxygen Oxidoreductase | O2 + Gallate => 4-Oxalomesaconate + 2 H+ | cytosol | 1.13.11.57 | vfl:AL536_10315 or vfl:AL536_10245 or vfl:AL536_10310 | -
rxn03969_c: vanillin:NAD oxidoreductase | Vanillin + H2O + NAD <=> Vanillate + NADH + 2 H+ | cytosol | 1.2.1.67 | phr:C6569_00880 or pstg:E8M01_18255 | -
rxn03586_c: vanillate:oxygen oxidoreductase (demethylating) | NADH + O2 + H+ + Vanillate => H2O + NAD + Formaldehyde + Protocatechuate | cytosol | 1.14.13.82 | bge:BC1002_3597 or pfk:PFAS1_24275 | -
rxn03869_c: Acylamide aminohydrolase | Benzamide + H2O => NH3 + Benzoate | cytosol | 3.5.1.4 | vei:Veis_0353 or vfl:AL536_03520 or lagg:B0E33_10030 | -
rxn03870_c: Nitrile aminohydrolase | Cyanobenzene + 2 H2O <=> NH3 + Benzoate | cytosol | 3.5.5.1 | dar:Daro_3329 | -
rxn00921_c: 4-Hydroxybenzoate Carboxy-Lyase (Phenol-Forming) | 4-Hydroxybenzoate + H+ => Phenol + CO2 | cytosol | 4.1.1.61 | vfl:AL536_22260 | -
rxn07541_c: rxn07541 | o-Nitrobenzoate + 2 NADPH + 2 H+ <=> o-Hydroxylaminobenzoate + H2O + 2 NADP | cytosol | 1.7.1.- | ag:BAF56676 | -
rxn01034_c: Benzoyl phosphate phosphohydrolase | Benzoyl phosphate + H2O => Phosphate + H+ + Benzoate | cytosol | 3.6.1.7 | vfl:AL536_13985 | -